One subsystem of modelGb1_bin17 (Angione-Lab/XTREAM-WP2-metabolic-modelling), a genome-scale metabolic model of an organism or community that the file does not name: 5 reactions and 4 genes.
The model file names no subsystems; reactions are grouped by the subsystem or pathway that their identifiers have in BiGG, VMH, KEGG or MetaCyc, so a group may be only a fragment of its pathway.

reaction | equation | compartment | EC | gene rule | PMID
Glutamine synthetase | ATP + L-Glutamate + Ammonium → ADP + L-Glutamine + H+ + Phosphate | cytosol | 6.3.1.2 | NODE_1087_length_18924_cov_14_467486 | -
Glutaminase | L-Glutamine + H2O → L-Glutamate + Ammonium | cytosol | 1.4.1.13, 1.4.7.1, 3.5.1.2, 3.5.1.38, 4.3.3.6, 6.3.4.2, 6.3.5.2, 6.3.5.4, 6.3.5.5 | NODE_2914_length_11990_cov_14_690239 | -
Glutamate dehydrogenase  NAD | L-Glutamate + H2O + Nicotinamide adenine dinucleotide ⇌ 2-Oxoglutarate + H+ + Nicotinamide adenine dinucleotide - reduced + Ammonium | cytosol | 1.4.1.2, 1.4.1.3, 1.4.1.4 | NODE_10278_length_6106_cov_13_946125 | -
Glutamate dehydrogenase (NADP) | L-Glutamate + H2O + Nicotinamide adenine dinucleotide phosphate ⇌ 2-Oxoglutarate + H+ + Nicotinamide adenine dinucleotide phosphate - reduced + Ammonium | cytosol | 1.4.1.13, 1.4.1.3, 1.4.1.4 | NODE_10278_length_6106_cov_13_946125 | -
Glutamate synthase  NADH2 | 2-Oxoglutarate + L-Glutamine + H+ + Nicotinamide adenine dinucleotide - reduced → 2 L-Glutamate + Nicotinamide adenine dinucleotide | cytosol | 1.4.1.14 | NODE_23_length_71636_cov_14_436526 | -

Genes: NODE_1087_length_18924_cov_14_467486, NODE_10278_length_6106_cov_13_946125, NODE_2914_length_11990_cov_14_690239, NODE_23_length_71636_cov_14_436526

Subsystem: Glutamate metabolism